# Cardiolipin Biosynthesis CL(a-13:0/i-19:0/a-17:0/i-19:0)[rac] (SMP0467385)

Organism: Homo sapiens
Category: Metabolite Pathway / Metabolic

## Description
Cardiolipin (CL) is an important component of the inner mitochondrial membrane where it constitutes about 20% of the total lipid composition. It is essential for the optimal function of numerous enzymes that are involved in mitochondrial energy metabolism (Wikipedia). Cardiolipin biosynthesis occurs mainly in the mitochondria, but there also exists an alternative synthesis route for CDP-diacylglycerol that takes place in the endoplasmic reticulum. This second route may supplement this pathway. All membrane-localized enzymes are coloured dark green in the image. First, dihydroxyacetone phosphate (or glycerone phosphate) from glycolysis is used by the cytosolic enzyme glycerol-3-phosphate dehydrogenase [NAD(+)] to synthesize sn-glycerol 3-phosphate. Second, the mitochondrial outer membrane enzyme glycerol-3-phosphate acyltransferase esterifies an acyl-group to the sn-1 position of sn-glycerol 3-phosphate to form 1-acyl-sn-glycerol 3-phosphate (lysophosphatidic acid or LPA). Third, the enzyme 1-acyl-sn-glycerol-3-phosphate acyltransferase converts LPA into phosphatidic acid (PA or 1,2-diacyl-sn-glycerol 3-phosphate) by esterifying an acyl-group to the sn-2 position of the glycerol backbone. PA is then transferred to the inner mitochondrial membrane to continue cardiolipin synthesis. Fourth, magnesium-dependent phosphatidate cytidylyltransferase catalyzes the conversion of PA into CDP-diacylglycerol. Fifth, CDP-diacylglycerol--glycerol-3-phosphate 3-phosphatidyltransferase synthesizes phosphatidylglycerophosphate (PGP). Sixth, phosphatidylglycerophosphatase and protein-tyrosine phosphatase dephosphorylates PGP to form phosphatidylglycerol (PG). Last, cardiolipin synthase catalyzes the synthesis of cardiolipin by transferring a phosphatidyl group from a second CDP-diacylglycerol to PG. It requires a divalent metal cation cofactor.

## References
PMID 16678169, PMID 21173190, PMID 22409430, PMID 18238778, PMID 16460752, PMID 24549054, PMID 7772607, PMID 14702039, PMID 17974005